Path2Models BMID000000142625: Arachidonic acid metabolism
Organism: Staphylococcus aureus (strain TW20 / 0582)
3 reactions and 3 genes.
The model assigns no subsystems; reactions are grouped by the KEGG pathway of their KEGG reaction, so a group may be only a fragment of its pathway. Arrows are two-way because the pipeline did not curate directions.

1. Glutathione: 15-HPETE oxidoreductase, EC 1.11.1.9
   15(S)-HPETE(1-) + 2 glutathione <=> glutathione disulfide(2-) + H2O + 15(S)-HETE(1-)  (intracellular)
   Genes: SATW20_12980 or SATW20_27590

2. Glutathione: 5-HPETE oxidoreductase, EC 1.11.1.9
   2 glutathione + 5(S)-HPTE <=> glutathione disulfide(2-) + H2O + 5-hydroxy-6E,8Z,11Z,14Z-icosatetraenoate  (intracellular)
   Genes: SATW20_12980 or SATW20_27590

3. (5-Glutamyl)-peptide:amino-acid 5-glutamyltransferase, EC 2.3.2.2
   H(+) + an L-amino acid + leukotriene C4 <=> 5-L-glutamyl amino acid + leukotriene D4  (intracellular)
   Genes: SATW20_02110

Genes: SATW20_12980, SATW20_27590, SATW20_02110